MetaCyc:pyrimidine ribonucleotides interconversion in an organism or community that the file does not name
Subsystem of Model Exported from COBRA Toolbox (emilpaulitz/PCM), a genome-scale metabolic model of an organism or community that the file does not name. It holds 6 reactions and 2 genes.

1. ATP:UDP phosphotransferase, EC 2.7.4.6
   Adenosine 5-triphosphate + Uridine diphosphate + 0.00284732 prot_G01248 → Adenosine 5-diphosphate + Uridine triphosphate  (chloroplast)
   Genes: ATIshikawa_5G61670

2. ATP:UMP phosphotransferase (reversible), EC 2.7.4.14, 2.7.4.22
   Adenosine 5-diphosphate + Uridine diphosphate + 1.17539 prot_Q9LSA9 → Adenosine 5-triphosphate + Uridine 5-phosphate  (chloroplast)
   Genes: At3g18680

3. ATP:UMP phosphotransferase, EC 2.7.4.14, 2.7.4.22
   Adenosine 5-triphosphate + Uridine 5-phosphate + 1.17539 prot_Q9LSA9 → Adenosine 5-diphosphate + Uridine diphosphate  (chloroplast)
   Genes: At3g18680

4. ATP:CMP phosphotransferase (reversible), EC 2.7.4.14, 2.7.4.25
   Adenosine 5-diphosphate + CDP + 0.44695 prot_standard → Adenosine 5-triphosphate + Cytidine 5-monophosphate  (chloroplast)
   Note: Imported from aragem model, gpr from Uniprot

5. ATP:CMP phosphotransferase, EC 2.7.4.14, 2.7.4.25
   Adenosine 5-triphosphate + Cytidine 5-monophosphate + 0.44695 prot_standard → Adenosine 5-diphosphate + CDP  (chloroplast)
   Note: Imported from aragem model, gpr from Uniprot

6. ATP:CDP phosphotransferase, EC 2.7.4.6
   Adenosine 5-triphosphate + CDP + 0.00284732 prot_G01248 → Adenosine 5-diphosphate + Cytidine triphosphate  (chloroplast)
   Genes: ATIshikawa_5G61670

Genes: ATIshikawa_5G61670, At3g18680